De Novo Triacylglycerol Biosynthesis TG(18:0/20:3(8Z,11Z,14Z)/20:5(5Z,8Z,11Z,14Z,17Z)) (SMP0086111, PW087130)

Organism: Caenorhabditis elegans
Category: Metabolic

Summary
A triglyceride (TG, triacylglycerol, TAG, or triacylglyceride) is an ester derived from glycerol and three fatty acids. Triglycerides are the main constituents of body fat in humans and other animals, as well as vegetable fat (Wikipedia). De novo biosynthesis of triglycerides is also known as the phosphatidic acid pathway. All membrane-localized enzymes are coloured dark green in the image. First, dihydroxyacetone phosphate (or glycerone phosphate) from glycolysis is used by the cytoplasmic enzyme glycerol-3-phosphate dehydrogenase [NAD(+)] to synthesize sn-glycerol 3-phosphate. Second, the mitochondrial outer membrane enzyme glycerol-3-phosphate acyltransferase esterifies an acyl-group to the sn-1 position of sn-glycerol 3-phosphate to form 1-acyl-sn-glycerol 3-phosphate (lysophosphatidic acid or LPA). The next three steps are localized to the endoplasmic reticulum membrane. The enzyme 1-acyl-sn-glycerol-3-phosphate acyltransferase converts LPA into phosphatidic acid (1,2-diacyl-sn-glycerol 3-phosphate) by esterifying an acyl-group to the sn-2 position of the glycerol backbone. Next, phosphatidate phosphatase catalyzes the conversion of phosphatidic acid into diacylglycerol. Last, the enzyme diacylglycerol O-acyltransferase synthesizes triacylglycerol from diacylglycerol and a fatty acyl-CoA.

Reactions
1. NADH + Dihydroxyacetone phosphate + Hydrogen Ion => NAD + Glycerol 3-phosphate; catalysed by Glycerol-3-phosphate dehydrogenase [NAD(+)], cytoplasmic (gpdh-2)
2. Stearoyl-CoA + Glycerol 3-phosphate => Coenzyme A + LPA(18:0/0:0); catalysed by Probable glycerol-3-phosphate acyltransferase, mitochondrial (acl-6)
3. Transport: LPA(18:0/0:0) [Mitochondrial Outer Membrane] => LPA(18:0/0:0) [Endoplasmic Reticulum Membrane]
4. LPA(18:0/0:0) + Dihomo-gamma-Linolenoyl-CoA => Coenzyme A + PA(18:0/20:3(8Z,11Z,14Z)); catalysed by Putative 1-acyl-sn-glycerol-3-phosphate acyltransferase acl-1 (acl-1)
5. Water + PA(18:0/20:3(8Z,11Z,14Z)) => DG(18:0/20:3(8Z,11Z,14Z)/0:0) + Phosphate; catalysed by LiPIN (Mammalian lipodystrophy associated) homolog (lpin-1)
6. Eicosapentaenoyl-CoA + DG(18:0/20:3(8Z,11Z,14Z)/0:0) => Coenzyme A + TG(18:0/20:3(8Z,11Z,14Z)/20:5(5Z,8Z,11Z,14Z,17Z)); catalysed by O-acyltransferase (mboa-2)

Linked pathways
Glycolysis via Dihydroxyacetone phosphate

Proteins
Probable glycerol-3-phosphate dehydrogenase 2 (gpdh-2, P34517); O-acyltransferase (mboa-2, Q9NCE1); LiPIN (Mammalian lipodystrophy associated) homolog (lpin-1, Q9XXT5); Putative 1-acyl-sn-glycerol-3-phosphate acyltransferase acl-1 (acl-1, Q93841); Probable glycerol-3-phosphate acyltransferase, mitochondrial (acl-6, Q22949)

Metabolites
Coenzyme A; DG(18:0/20:3(8Z,11Z,14Z)/0:0); Dihomo-gamma-Linolenoyl-CoA; Dihydroxyacetone phosphate; Eicosapentaenoyl-CoA; Glycerol 3-phosphate; Hydrogen Ion; LPA(18:0/0:0); NAD; NADH; PA(18:0/20:3(8Z,11Z,14Z)); Phosphate; Stearoyl-CoA; TG(18:0/20:3(8Z,11Z,14Z)/20:5(5Z,8Z,11Z,14Z,17Z)); Water